Sphingolipid metabolism in Escherichia coli FRIK1999
Subsystem of AGORA2 Escherichia coli FRIK1999, a genome-scale metabolic model of Escherichia coli FRIK1999, version 2.01. It holds 13 reactions and 8 genes.

1. N-Acetyl-D-galactosaminyl-(N-acetylneuraminyl)-D-galactosyl-D-glucosylceramide Hydrolase
   N-Acetyl-D-galactosaminyl-1,4-beta-N-acetylneuraminyl-2,3-alpha-D- galactosyl-1,4-beta-D-glucosylceramide + H2O ⇌ N-acetylneuraminate + GA2  (cytosol)
   Genes: WP_000871478.1

2. (N-Acetylneuraminyl)-D-galactosyl-D-glucosylceramide hydrolase
   beta-D-Galactosyl-1,4-beta-D-glucosylceramide + N-acetylneuraminate ⇌ alpha-N-acetylneuraminosyl-(2->3)-beta-D-galactosyl-(1->4)-beta-D-glucosylceramide(1-) + H2O  (cytosol)
   Genes: WP_000871478.1

3. beta-D-Galactosyl-1,4-beta-D-glucosylceramide galactohydrolase
   beta-D-Galactosyl-1,4-beta-D-glucosylceramide + H2O ⇌ D-Galactose + D-glucosyl-N-acylsphingosine  (cytosol)
   Genes: BF05_RS22545 or WP_000177948.1

4. beta-D-Galactosyl-1,4-beta-D-glucosylceramide galactohydrolase
   beta-D-Galactosyl-1,4-beta-D-glucosylceramide + H2O ⇌ beta D-Galactose + D-glucosyl-N-acylsphingosine  (cytosol)
   Genes: WP_000177948.1 or BF05_RS22545

5. Phosphatidate Phosphatase, EC 3.1.3.4
   ceramide 1-phosphate(2-) + H2O → N-acylsphingosine + phosphate  (cytosol)
   Genes: WP_001302045.1

6. Sphingomyelin Synthase (Homo Sapiens)
   N-acylsphingosine + Phosphatidylcholine → diglyceride + sphingomyelin betaine  (cytosol)
   Genes: WP_000461646.1
   MetaNetX MNXR104453

7. Sphingomyelin Phosphodiesterase, EC 3.1.4.12
   H2O + sphingomyelin betaine → choline phosphate(1-) + N-acylsphingosine + H+  (cytosol)
   Genes: BF05_RS00745

8. S-Adenosyl-L-Methionine:Phosphodimethylethanolamine N-Methyltransferase, EC 2.1.1.103
   Phosphodimethylethanolamine + S-Adenosyl-L-methionine ⇌ S-Adenosyl-L-homocysteine + choline phosphate(1-)  (cytosol)
   Genes: WP_000139116.1
   KEGG R06869; MetaNetX MNXR105386

9. S-Adenosyl-L-Methionine:Methylethanolamine Phosphate N-Methyltransferase, EC 2.1.1.103
   N-methylethanolaminium phosphate(1-) + S-Adenosyl-L-methionine ⇌ Phosphodimethylethanolamine + S-Adenosyl-L-homocysteine + 2 H+  (cytosol)
   Genes: WP_000139116.1
   KEGG R06868; MetaNetX MNXR105385

10. Phosphatidate Phosphatase, EC 3.1.3.4
   H2O + sphingosine 1-phosphate(1-) → phosphate + sphingosine(1+)  (cytosol)
   Genes: WP_001302045.1

11. Sialidase, Cytosol (Neu2)
   N-acetylneuraminosyl-D-galactosyl-N-acetyl-D-galactosaminyl-(N-acetylneuraminosyl)-D-galactosyl-D-glucosylceramide dianion + H2O → N-acetylneuraminate + ganglioside GM1  (cytosol)
   Genes: WP_000871478.1

12. Serine C-Palmitoyltransferase, EC 2.3.1.50
   H+ + Palmitoyl-CoA (n-C16:0CoA) + L-serine → (2S)-1-hydroxy-3-oxooctadecan-2-aminium + CO2 + CoA  (cytosol)
   Genes: WP_000184851.1
   KEGG R01281; MetaNetX MNXR104347

13. 3-Sn-Phosphatidate Phosphohydrolase Sphingolipid Metabolism, EC 3.1.3.4
   H2O + (2S,3R)-2-azaniumyl-3-hydroxyoctadecyl phosphate → phosphate + sphinganine(1+)  (cytosol)
   Genes: WP_001302045.1

Genes: WP_000871478.1, BF05_RS22545, WP_000177948.1, WP_001302045.1, BF05_RS00745, WP_000184851.1, WP_000461646.1, WP_000139116.1